A KEGG organism pathway
Organism: Staphylococcus aureus subsp. aureus M013 (CA-MRSA) (Prokaryotes > Bacteria > Bacilli > Staphylococcus)
Derived from the reference map by orthology, which does not show that the pathway is active here.
Only part of this genome's gene assignments is listed here.

## Genes
- pnp (M013TW_1214): polyribonucleotide nucleotidyltransferase [K00962; EC 2.7.7.8]
- hfq (M013TW_1245): host factor-I protein [K03666]
- dnaK (M013TW_1595): molecular chaperone DnaK [K04043]
- groL (M013TW_1981): chaperonin GroEL [K04077; EC 5.6.1.7]
- M013TW_2039: DEAD/DEAH box helicase [K05592; EC 5.6.2.7]
- rnr (M013TW_0771): ribonuclease R [K12573; EC 3.1.13.1]
- rny (M013TW_1228): ribonucrease Y [K18682; EC 3.1.-.-]

Name of this pathway: RNA degradation - Staphylococcus aureus subsp. aureus M013 (CA-MRSA)
KEGG pathway suu03018
Class: Genetic Information Processing > Folding, sorting and degradation

The correct processing, quality control and turnover of cellular RNA molecules are critical to many aspects in the expression of genetic information. In eukaryotes, two major pathways of mRNA decay exist and both pathways are initiated by poly(A) shortening of the mRNA. In the 5' to 3' pathway, this is followed by decapping which then permits the 5' to 3' exonucleolytic degradation of transcripts. In the 3' to 5' pathway, the exosome, a large multisubunit complex, plays a key role. The exosome exists in archaeal cells, too. In bacteria, endoribonuclease E, a key enzyme involved in RNA decay and processing, organizes a protein complex called degradosome. RNase E or R interacts with the phosphate-dependent exoribonuclease polynucleotide phosphorylase, DEAD-box helicases, and additional factors in the RNA-degrading complex.
